SRR9220244.asm1 (Gibbons-Lab/2021_microbiome_course_data): Glutathione metabolism
Organism: an organism or community that the file does not name
3 reactions and 4 genes.
The model file names no subsystems; reactions are grouped by the subsystem or pathway that their identifiers have in BiGG, VMH, KEGG or MetaCyc, so a group may be only a fragment of its pathway.

1. Glutathione peroxidase, EC 1.11.1.9
   2 Reduced glutathione + Hydrogen peroxide => Oxidized glutathione + 2 H2O  (extracellular space)
   Genes: k141_90_19

2. Glutathione peridoxase, EC 1.11.1.9
   2 Reduced glutathione + Hydrogen peroxide => Oxidized glutathione + 2 H2O  (cytosol)
   Genes: k141_196_22 or k141_243_41 or k141_90_19

3. Glutathione hydralase (periplasmic), EC 3.4.19.13
   Reduced glutathione + H2O => Cys Gly + L-Glutamate  (cytosol)
   Genes: k141_182_105

Genes: k141_90_19, k141_196_22, k141_243_41, k141_182_105